model_bp1 (SystemsBioinformatics/pub-data): 2-Oxocarboxylic acid metabolism
Organism: an organism or community that the file does not name
35 reactions and 34 genes.

reaction | equation | compartment | EC | gene rule | PMID
R00669 (N-Acetylornithine+H2O<=>Acetate+L-Ornithine) | H2O + N-Acetylornithine <=> Acetate + L-Ornithine | C 00001 | - | BP0655 or BP3588 | -
R02282 (N-Acetylornithine+L-Glutamate<=>L-Ornithine+N-Acetyl-L-glutamate) | N-Acetylornithine + L-Glutamate <=> N-Acetyl-L-glutamate + L-Ornithine | C 00001 | - | BP3807 | -
R02649 (ATP+N-Acetyl-L-glutamate<=>ADP+N-Acetyl-L-glutamate5-phosphate) | N-Acetyl-L-glutamate + ATP <=> N-Acetyl-L-glutamate 5-phosphate + ADP | C 00001 | - | BP0383 | -
R03443 (N-Acetyl-L-glutamate5-semialdehyde+Orthophosphate+NADP+<=>N-Acetyl-L-glutamate5-phosphate+NADPH+H+) | N-Acetyl-L-glutamate 5-semialdehyde + NADP+ + Orthophosphate <=> N-Acetyl-L-glutamate 5-phosphate + NADPH + H+ | C 00001 | - | BP2960 | -
R00259 (Acetyl-CoA+L-Glutamate<=>CoA+N-Acetyl-L-glutamate) | Acetyl-CoA + L-Glutamate <=> N-Acetyl-L-glutamate + CoA | C 00001 | - | BP3807 | -
R00994 (2-Oxobutanoate+CO2+NADH+H+<=>D-erythro-3-Methylmalate+NAD+) | 2-Oxobutanoate + CO2 + H+ + NADH <=> D-erythro-3-Methylmalate + NAD+ | C 00001 | - | BP1483 | -
R04001 ((2R,3S)-3-Isopropylmalate<=>2-Isopropylmaleate+H2O) | (2R,3S)-3-Isopropylmalate <=> 2-Isopropylmaleate + H2O | C 00001 | - | BP1482 or BP1481 | -
R03968 (alpha-Isopropylmalate<=>2-Isopropylmaleate+H2O) | alpha-Isopropylmalate <=> 2-Isopropylmaleate + H2O | C 00001 | - | BP1482 or BP1481 | -
R01325 (Citrate<=>cis-Aconitate+H2O) | Citrate <=> cis-Aconitate + H2O | C 00001 | - | BP0647 or BP2014 or BP2021 or BP2369 | -
R01900 (Isocitrate<=>cis-Aconitate+H2O) | Isocitrate <=> cis-Aconitate + H2O | C 00001 | - | BP0647 or BP2021 or BP2369 or BP2014 | -
R01324 (Citrate<=>Isocitrate) | Citrate <=> Isocitrate | C 00001 | - | BP2369 or BP0647 or BP2014 or BP2021 | -
R00267 (Isocitrate+NADP+<=>2-Oxoglutarate+CO2+NADPH+H+) | Isocitrate + NADP+ <=> NADPH + CO2 + H+ + 2-Oxoglutarate | C 00001 | - | BP2488 | -
R00268 (Oxalosuccinate<=>2-Oxoglutarate+CO2) | Oxalosuccinate <=> CO2 + 2-Oxoglutarate | C 00001 | - | BP2488 | -
R01939 (L-2-Aminoadipate+2-Oxoglutarate<=>2-Oxoadipate+L-Glutamate) | 2-Oxoglutarate + L-2-Aminoadipate <=> 2-Oxoadipate + L-Glutamate | C 00001 | - | BP0412 or BP3156 | -
R01090 (L-Leucine+2-Oxoglutarate<=>4-Methyl-2-oxopentanoate+L-Glutamate) | L-Leucine + 2-Oxoglutarate <=> 4-Methyl-2-oxopentanoate + L-Glutamate | C 00001 | - | BP3571 or BP3398 | -
R02199 (L-Isoleucine+2-Oxoglutarate<=>(S)-3-Methyl-2-oxopentanoicacid+L-Glutamate) | L-Isoleucine + 2-Oxoglutarate <=> (S)-3-Methyl-2-oxopentanoic acid + L-Glutamate | C 00001 | - | BP3571 or BP3398 | -
R02283 (N-Acetylornithine+2-Oxoglutarate<=>N-Acetyl-L-glutamate5-semialdehyde+L-Glutamate) | N-Acetylornithine + 2-Oxoglutarate <=> N-Acetyl-L-glutamate 5-semialdehyde + L-Glutamate | C 00001 | - | BP0451 or BP3539 | -
R00734 (L-Tyrosine+2-Oxoglutarate<=>3-(4-Hydroxyphenyl)pyruvate+L-Glutamate) | L-Tyrosine + 2-Oxoglutarate <=> 3-(4-Hydroxyphenyl)pyruvate + L-Glutamate | C 00001 | - | BP2292 or BP1319 or BP3769 | -
R00694 (L-Phenylalanine+2-Oxoglutarate<=>Phenylpyruvate+L-Glutamate) | 2-Oxoglutarate + L-Phenylalanine <=> Phenylpyruvate + L-Glutamate | C 00001 | - | BP1319 or BP2292 or BP3769 | -
R00355 (L-Aspartate+2-Oxoglutarate<=>Oxaloacetate+L-Glutamate) | L-Aspartate + 2-Oxoglutarate <=> Oxaloacetate + L-Glutamate | C 00001 | - | BP1319 or BP2292 | -
R01214 (L-Valine+2-Oxoglutarate<=>3-Methyl-2-oxobutanoicacid+L-Glutamate) | L-Valine + 2-Oxoglutarate <=> 3-Methyl-2-oxobutanoic acid + L-Glutamate | C 00001 | - | BP3398 or BP3571 | -
R04441 ((R)-2,3-Dihydroxy-3-methylbutanoate<=>3-Methyl-2-oxobutanoicacid+H2O) | (R)-2,3-Dihydroxy-3-methylbutanoate <=> 3-Methyl-2-oxobutanoic acid + H2O | C 00001 | - | BP0289 | -
R00351 (Citrate+CoA<=>Acetyl-CoA+H2O+Oxaloacetate) | Citrate + CoA <=> Acetyl-CoA + H2O + Oxaloacetate | C 00001 | - | BP2358 or BP1352 | -
R05070 ((R)-2,3-Dihydroxy-3-methylpentanoate<=>(S)-3-Methyl-2-oxopentanoicacid+H2O) | (R)-2,3-Dihydroxy-3-methylpentanoate <=> (S)-3-Methyl-2-oxopentanoic acid + H2O | C 00001 | - | BP0289 | -
R01652 (4-Methyl-2-oxopentanoate+CO2<=>(2S)-2-Isopropyl-3-oxosuccinate) | CO2 + 4-Methyl-2-oxopentanoate <=> (2S)-2-Isopropyl-3-oxosuccinate | C 00001 | - | BP1483 | -
R04426 ((2R,3S)-3-Isopropylmalate+NAD+<=>(2S)-2-Isopropyl-3-oxosuccinate+NADH+H+) | (2R,3S)-3-Isopropylmalate + NAD+ <=> H+ + NADH + (2S)-2-Isopropyl-3-oxosuccinate | C 00001 | - | BP1483 | -
R01899 (Isocitrate+NADP+<=>Oxalosuccinate+NADPH+H+) | Isocitrate + NADP+ <=> NADPH + H+ + Oxalosuccinate | C 00001 | - | BP2488 | -
R05068 ((R)-2,3-Dihydroxy-3-methylpentanoate+NADP+<=>(R)-3-Hydroxy-3-methyl-2-oxopentanoate+NADPH+H+) | (R)-2,3-Dihydroxy-3-methylpentanoate + NADP+ <=> (R)-3-Hydroxy-3-methyl-2-oxopentanoate + NADPH + H+ | C 00001 | - | BP0791 | -
R05069 ((S)-2-Aceto-2-hydroxybutanoate<=>(R)-3-Hydroxy-3-methyl-2-oxopentanoate) | (S)-2-Aceto-2-hydroxybutanoate <=> (R)-3-Hydroxy-3-methyl-2-oxopentanoate | C 00001 | - | BP0791 | -
R05071 ((S)-2-Acetolactate<=>3-Hydroxy-3-methyl-2-oxobutanoicacid) | (S)-2-Acetolactate <=> 3-Hydroxy-3-methyl-2-oxobutanoic acid | C 00001 | - | BP0791 | -
R04440 ((R)-2,3-Dihydroxy-3-methylbutanoate+NADP+<=>3-Hydroxy-3-methyl-2-oxobutanoicacid+NADPH+H+) | (R)-2,3-Dihydroxy-3-methylbutanoate + NADP+ <=> NADPH + H+ + 3-Hydroxy-3-methyl-2-oxobutanoic acid | C 00001 | - | BP0791 | -
R08618 (L-Methionine+2-Oxoacid<=>4-Methylthio-2-oxobutanoicacid+L-Aminoacid) | L-Methionine + 2-Oxo acid <=> L-Amino acid + 4-Methylthio-2-oxobutanoic acid | C 00001 | - | BP3870 | -
R00480 (ATP+L-Aspartate<=>ADP+4-Phospho-L-aspartate) | L-Aspartate + ATP <=> ADP + 4-Phospho-L-aspartate | C 00001 | - | BP1913 | -
R00226 ((S)-2-Acetolactate+CO2<=>2Pyruvate) | CO2 + (S)-2-Acetolactate <=> 2 Pyruvate | C 00001 | - | BP0784 or BP1538 or BP0860 or BP3453 or BP0790 or BP1860 | -
R08648 (Pyruvate+2-Oxobutanoate<=>(S)-2-Aceto-2-hydroxybutanoate+CO2) | 2-Oxobutanoate + Pyruvate <=> (S)-2-Aceto-2-hydroxybutanoate + CO2 | C 00001 | - | BP0784 or BP3453 or BP1538 or BP1860 or BP0790 or BP0860 | -

Genes: BP2960, BP0655, BP3588, BP1483, BP1482, BP1481, BP0383, BP0647, BP2014, BP2021, BP2369, BP2488, BP0412, BP3156, BP3571, BP3398, BP3807, BP0451, BP3539, BP0791, BP2292, BP1319, BP3769, BP0289, BP2358, BP1352, BP0784, BP3453, BP1538, BP1860, BP0790, BP0860, BP3870, BP1913